729.347 (emmamglass/PATHGENN): Glycerolipid metabolism
Organism: Parahaemophilus parainfluenzae
5 reactions and 7 genes.
The model file names no subsystems; reactions are grouped by the subsystem or pathway that their identifiers have in BiGG, VMH, KEGG or MetaCyc, so a group may be only a fragment of its pathway.
Identifiers like aseg:NCTC10977_01488 are KEGG genes, often of other species, which seem to stand in for this genome's matching genes.

- D-Glyceraldehyde + H2O + NAD → Glycerate + NADH + 2 H+ in the cytosol. D-Glyceraldehyde:Nad+ Oxidoreductase (EC 1.2.1.3), encoded by aseg:NCTC10977_01488.
- Diglucosyl-diacylglycerol + Phosphatidylglycerol ⇌ Glycerophosphoglycoglycerolipid + 1,2-Diacyl-sn-glycerol in the cytosol. Phosphatidylglycerol:Membrane-Derived-Oligosaccharide-D-Glucose Glycerophosphotransferase (EC 2.7.8.20), encoded by cohn:KCTCHS21_57100 or ddl:Desdi_2216.
- ATP + 1,2-Diacyl-sn-glycerol ⇌ ADP + H+ + 1,2-diacyl-sn-glycerol 3-phosphate in the cytosol. ATP:1,2-diacylglycerol 3-phosphotransferase (EC 2.7.1.107), encoded by hpr:PARA_02960 or apr:Apre_0330.
- Glyceride + H2O ⇌ Carboxylic acid + H+ + Glycerol in the cytosol. Monoacylglycerol Acylhydrolase (EC 3.1.1.23, 3.1.1.79), encoded by dfd:Desfe_0908.
- ATP + Glycerol ⇌ ADP + H+ + Glycerol-3-phosphate in the cytosol. ATP:glycerol 3-phosphotransferase (EC 2.7.1.30), encoded by hpr:PARA_07840.